Tyrosine metabolism in Providencia stuartii ATCC 25827
Subsystem of AGORA2 Providencia stuartii ATCC 25827, a genome-scale metabolic model of Providencia stuartii ATCC 25827, version 2.01. It holds 14 reactions and 18 genes.
Reactions are grouped by the subsystem they have in other AGORA2 strains.

1. 3-Hydroxyphenylacetate,NADH:oxygen oxidoreductase (3-hydroxylating) (3HPHACOX), EC 1.14.13.3
   3-Hydroxyphenylacetate + proton + Nicotinamide adenine dinucleotide - reduced + O2 -> (3,4-dihydroxyphenyl)acetate + Water + Nicotinamide adenine dinucleotide  (cytoplasm)
   Genes: 471874.6.peg.4261

2. 3,4-dihydroxyphenylacetate 2,3-dioxygenase (DHPDO), EC 1.13.11.15
   (3,4-dihydroxyphenyl)acetate + O2 -> 5-Carboxymethyl-2-hydroxymuconate semialdehyde + proton  (cytoplasm)
   Genes: 471874.6.peg.4277

3. 4 carboxy 2 hydroxymuconate 6 semialdehyde dehydrogenase (4C2HM6SADH), EC 1.1.1.312
   5-Carboxymethyl-2-hydroxymuconate semialdehyde + Water + Nicotinamide adenine dinucleotide -> 5-Carboxymethyl-2-hydroxymuconate + 2 proton + Nicotinamide adenine dinucleotide - reduced  (cytoplasm)
   Genes: 471874.6.peg.4274 and 471874.6.peg.4278

4. 5 carboxymethyl 2 hydroxymuconate delta isomerase (5CM2HMUDI), EC 5.3.3.10
   5-Carboxymethyl-2-hydroxymuconate <-> 5-Carboxy-2-oxohept-3-enedioate  (cytoplasm)
   Genes: 471874.6.peg.4276

5. 5 carboxy 2 oxohept 3 enedioate decarboxylation (5C2O3EDDC), EC 4.1.1.68
   5-Carboxy-2-oxohept-3-enedioate + proton -> 2-Hydroxyhepta-2-4-dienedioate + Carbon dioxide  (cytoplasm)
   Genes: 471874.6.peg.4279 and 471874.6.peg.4280

6. 2-hydroxyhepta-2,4-diene-1,7-dioate isomerase (HHDDI), EC 4.1.1.68
   2-Hydroxyhepta-2-4-dienedioate <-> 2-Oxohept-3-ene-1,7-dioate  (cytoplasm)
   Genes: 471874.6.peg.4279 and 471874.6.peg.4280

7. 2-oxo-hept-3-ene-1,7-dioate hydratase (OHEDH), EC 4.2.1.-
   2-Oxohept-3-ene-1,7-dioate + Water -> 2,4-Dihydroxyhept-2-enedioate  (cytoplasm)
   Genes: 471874.6.peg.4273

8. 2,4-dihydroxyhept-2-ene-1,7-dioic acid aldolase (DHEDAA), EC 4.1.2.52
   2,4-Dihydroxyhept-2-enedioate -> Pyruvate + Succinic semialdehyde  (cytoplasm)
   Genes: 471874.6.peg.4272

9. 4-hydroxyphenylacetate,nadh[c]:oxygen oxidoreductase (3-hydroxylating) (4HP34DHPD), EC 1.14.13.3
   4-hydroxyphenylacetate + proton + Nicotinamide adenine dinucleotide - reduced + O2 -> (3,4-dihydroxyphenyl)acetate + Water + Nicotinamide adenine dinucleotide  (cytoplasm)
   Genes: 471874.6.peg.4261

10. Arogenate dehydrogenase (NAD+) (L_AROND), EC 1.3.1.43
   L-Arogenate + Nicotinamide adenine dinucleotide <-> Carbon dioxide + Nicotinamide adenine dinucleotide - reduced + L-tyrosine  (cytoplasm)
   Genes: 471874.6.3427_10_23.peg

11. 2-iminoacetate synthase (2IMZS)
   S-Adenosyl-L-methionine + Nicotinamide adenine dinucleotide phosphate - reduced + L-tyrosine <-> 5-Deoxyadenosine + proton + Iminoglycine + L-methionine + Nicotinamide adenine dinucleotide phosphate + p-Cresol  (cytoplasm)
   Genes: 471874.6.3390.peg

12. Tyrosine Transaminase (TYRTA), EC 2.6.1.1, 2.6.1.5, 2.6.1.57, 2.6.1.9
   2-Oxoglutarate + L-tyrosine <-> 3-(4-hydroxyphenyl)pyruvate + L-glutamate  (cytoplasm)
   Genes: 471874.6.1734_21.peg or 471874.6.1781_21.peg or 471874.6.2059_19.peg or 471874.6.3289_16.peg or 471874.6.910_20.peg or 471874.6.997_21.peg

13. prephenate dehydrogenase (PPND), EC 1.3.1.12
   Nicotinamide adenine dinucleotide + Prephenate -> 3-(4-hydroxyphenyl)pyruvate + Carbon dioxide + Nicotinamide adenine dinucleotide - reduced  (cytoplasm)
   Genes: 471874.6.3427_10_23.peg

14. PrephenateNADP+ oxidoreductase(decarboxylating) (PPND2), EC 1.3.1.13
   Nicotinamide adenine dinucleotide phosphate + Prephenate -> 3-(4-hydroxyphenyl)pyruvate + Carbon dioxide + Nicotinamide adenine dinucleotide phosphate - reduced  (cytoplasm)
   Genes: 471874.6.peg.3427